One subsystem of Atribacterota (hariszaf/metabolic_toy_model), a genome-scale metabolic model of an organism or community that the file does not name: 8 reactions and 5 genes.
The model file names no subsystems; reactions are grouped by the subsystem or pathway that their identifiers have in BiGG, VMH, KEGG or MetaCyc, so a group may be only a fragment of its pathway.

1. LL-2,6-Diaminoheptanedioate 2-epimerase, EC 5.1.1.7
   LL-2,6-Diaminopimelate ⇌ meso-2,6-Diaminopimelate  (cytosol)
   Genes: ENSB:EnA7cBxMkDMWcY4

2. meso-2,6-diaminoheptanedioate carboxy-lyase (L-lysine-forming), EC 4.1.1.20
   H+ + meso-2,6-Diaminopimelate → CO2 + L-Lysine  (cytosol)
   Genes: ENSB:l64q5hMQuhlquI_

3. LL-2,6-diaminoheptanedioate:2-oxoglutarate aminotransferase, EC 2.6.1.83
   2-Oxoglutarate + LL-2,6-Diaminopimelate → H2O + L-Glutamate + H+ + tetrahydrodipicolinate  (cytosol)
   Genes: ENSB:TiURIqvDx0kpRfX

4. 2,3,4,5-Tetrahydrodipicolinate:NADP+ oxidoreductase, EC 1.3.1.26
   NADP + tetrahydrodipicolinate ⇌ NADPH + H+ + Dihydrodipicolinate  (cytosol)
   Genes: ENSB:qYj7axeixTqQDgw

5. 2,3,4,5-tetrahydrodipicolinate:NADP+ 4-oxidoreductase
   H2O + NADP + tetrahydrodipicolinate ⇌ NADPH + H+ + (2S,4S)-4-Hydroxy-2,3,4,5-tetrahydrodipicolinate  (cytosol)
   Genes: ENSB:qYj7axeixTqQDgw

6. L-aspartate-4-semialdehyde hydro-lyase [adding pyruvate and cyclizing; (2S,4S)-4-hydroxy-2,3,4,5-tetrahydrodipicolinate-forming], EC 4.3.3.7
   Pyruvate + L-Aspartate4-semialdehyde ⇌ H2O + H+ + (2S,4S)-4-Hydroxy-2,3,4,5-tetrahydrodipicolinate  (cytosol)
   Genes: ENSB:cuft8PN1CkGxx4D

7. 2,3,4,5-tetrahydrodipicolinate:NAD+ 4-oxidoreductase, EC 1.17.1.8
   H2O + NAD + tetrahydrodipicolinate ⇌ NADH + H+ + (2S,4S)-4-Hydroxy-2,3,4,5-tetrahydrodipicolinate  (cytosol)
   Genes: ENSB:qYj7axeixTqQDgw

8. rxn03012, EC 3.5.99.-
   L-2-Amino-6-oxopimelate → H2O + H+ + tetrahydrodipicolinate  (cytosol)

Subsystem: Lysine biosynthesis